Pyrimidine synthesis in Enterococcus mundtii ATCC 882
Subsystem of AGORA2 Enterococcus mundtii ATCC 882, a genome-scale metabolic model of Enterococcus mundtii ATCC 882, version 2.01. It holds 23 reactions and 18 genes.

reaction | equation | compartment | EC | gene rule | PMID
Carbamoyl-Phosphate Synthase (Glutamine-Hydrolysing) | 2 ATP + L-glutamine + H2O + Bicarbonate -> 2 ADP + Carbamoyl phosphate + L-glutamate + 2 H+ + phosphate | cytosol | 6.3.5.5 | UAC_RS08455 and UAC_RS08460 | -
aspartate carbamoyltransferase | L-aspartate + Carbamoyl phosphate -> N-Carbamoyl-L-aspartate + H+ + phosphate | cytosol | 2.1.3.2 | UAC_RS08470 | -
Dihydroorotase | (S)-dihydroorotate + H2O <-> N-Carbamoyl-L-aspartate + H+ | cytosol | 3.5.2.3 | UAC_RS08465 | -
CTP Synthase (Glutamine) | ATP + L-glutamine + H2O + UTP -> ADP + CTP + L-glutamate + 2 H+ + phosphate | cytosol | 6.3.4.2 | UAC_RS11285 | -
dihydoorotic acid dehydrogenase (quinone8) | (S)-dihydroorotate + Ubiquinone-8 -> Orotate + Ubiquinol-8 | cytosol | 1.3.5.2 | (UAC_RS08055 or UAC_RS08445) and UAC_RS08450 | -
Orotidine-5-phosphate pyrophosphate phosphoribosyltransferase | Orotate + 5-Phospho-alpha-D-ribose 1-diphosphate -> Orotidine 5-phosphate + Diphosphate | cytosol | 2.4.2.10 | UAC_RS08435 | -
Orotidine-5-Phosphate Decarboxylase | H+ + Orotidine 5-phosphate -> CO2 + UMP | cytosol | 4.1.1.23 | UAC_RS08440 | -
dihydroorotic acid (menaquinone-8) | (S)-dihydroorotate + Menaquinone 8 -> Menaquinol 8 + Orotate | cytosol | 1.3.5.2 | UAC_RS08450 and (UAC_RS08055 or UAC_RS08445) | -
Uridine Kinase (ATP:Uridine) | ATP + Uridine -> ADP + H+ + UMP | cytosol | 2.7.1.213, 2.7.1.48 | UAC_RS02695 | -
cytidine kinase (dCTP:Cytidine) | Cytidine + dCTP -> CMP + dCDP + H+ | cytosol | 2.7.1.48 | UAC_RS02695 | -
cytidine kinase (dUTP:Cytidine) | Cytidine + dUTP -> CMP + dUDP + H+ | cytosol | 2.7.1.48 | UAC_RS02695 | -
cytidine kinase (dATP:Cytidine) | Cytidine + dATP -> CMP + dADP + H+ | cytosol | 2.7.1.48 | UAC_RS02695 | -
cytidine kinase (dGTP:Cytidine) | Cytidine + dGTP -> CMP + dGDP + H+ | cytosol | 2.7.1.48 | UAC_RS02695 | -
cytidine kinase (dTTP:Cytidine) | Cytidine + dTTP -> CMP + dTDP + H+ | cytosol | 2.7.1.48 | UAC_RS02695 | -
uridine kinase (GTP:Uridine) | GTP + Uridine -> GDP + H+ + UMP | cytosol | 2.7.1.48 | UAC_RS02695 | -
uridine kinase (ITP:Uridine) | ITP(3-) + Uridine -> H+ + IDP(3-) + UMP | cytosol | 2.7.1.48 | UAC_RS02695 | -
uridine kinase (UTP:Uridine) | Uridine + UTP -> H+ + UDP + UMP | cytosol | 2.7.1.48 | UAC_RS02695 | -
uridine kinase (dCTP:Uridine) | dCTP + Uridine -> dCDP + H+ + UMP | cytosol | 2.7.1.48 | UAC_RS02695 | -
uridine kinase (dUTP:Uridine) | dUTP + Uridine -> dUDP + H+ + UMP | cytosol | 2.7.1.48 | UAC_RS02695 | -
uridine kinase (dATP:Uridine) | dATP + Uridine -> dADP + H+ + UMP | cytosol | 2.7.1.48 | UAC_RS02695 | -
uridine kinase (dGTP:Uridine) | dGTP + Uridine -> dGDP + H+ + UMP | cytosol | 2.7.1.48 | UAC_RS02695 | -
uridine kinase (dTTP:Uridine) | dTTP + Uridine -> dTDP + H+ + UMP | cytosol | 2.7.1.48 | UAC_RS02695 | -
yUMP synthetase | alpha-D-Ribose 5-phosphate + uracil <-> H2O + Pseudouridine 5-phosphate | cytosol | 4.2.1.70 | (UAC_RS06930 and (UAC_RS13455 or UAC_RS03100)) or (unknown gene and (UAC_RS01605 or UAC_RS02715) and unknown gene and UAC_RS09775 and UAC_RS08485 and unknown gene) | -